# Purine metabolism - Chlamydia trachomatis RC-J(s)/122
KEGG pathway ctjs00230
Organism: Chlamydia trachomatis RC-J(s)/122 (Prokaryotes > Bacteria > Chlamydiota > Chlamydia)
Projected from a reference pathway through KEGG orthologs, so not all of it need apply to this organism.
Only part of this genome's gene assignments is listed here.
Class: Metabolism > Nucleotide metabolism

## Deoxyribonucleotide biosynthesis, ADP/GDP/CDP/UDP => dATP/dGTP/dCTP/dUTP (module M00053, complete in this genome)
(1) ADP => dADP. dADP + Thioredoxin disulfide + H2O <=> Thioredoxin + ADP (R02017, EC 1.17.4.1). Catalysed by ribonucleoside-diphosphate reductase alpha chain: CTRC122_04540; ribonucleoside-diphosphate reductase beta chain: CTRC122_04545.
(2) dADP <=> dATP. ATP + dADP <=> ADP + dATP (R01137, EC 2.7.4.6). Catalysed by nucleoside-diphosphate kinase: ndk (CTRC122_02670).
(3) New starting compound: GDP => dGDP. dGDP + Thioredoxin disulfide + H2O <=> GDP + Thioredoxin (R02019, EC 1.17.4.1). Catalysed by ribonucleoside-diphosphate reductase alpha chain: CTRC122_04540; ribonucleoside-diphosphate reductase beta chain: CTRC122_04545.
(4) dGDP <=> dGTP. ATP + dGDP <=> ADP + dGTP (R01857, EC 2.7.4.6). Catalysed by nucleoside-diphosphate kinase: ndk.
(5) New starting compound: CDP => dCDP. dCDP + Thioredoxin disulfide + H2O <=> Thioredoxin + CDP (R02024, EC 1.17.4.1). Catalysed by ribonucleoside-diphosphate reductase alpha chain: CTRC122_04540; ribonucleoside-diphosphate reductase beta chain: CTRC122_04545.
(6) dCDP => dCTP. ATP + dCDP <=> ADP + dCTP (R02326, EC 2.7.4.6). Catalysed by nucleoside-diphosphate kinase: ndk.
(7) New starting compound: UDP => dUDP. dUDP + Thioredoxin disulfide + H2O <=> Thioredoxin + UDP (R02018, EC 1.17.4.1). Catalysed by ribonucleoside-diphosphate reductase alpha chain: CTRC122_04540; ribonucleoside-diphosphate reductase beta chain: CTRC122_04545.
(8) dUDP => dUTP. ATP + dUDP <=> ADP + dUTP (R02331, EC 2.7.4.6). Catalysed by nucleoside-diphosphate kinase: ndk.

## Adenine ribonucleotide degradation, AMP => Urate (module M00958, partly present)
(1) AMP => IMP. Reaction R00181.
(2) IMP => Inosine. IMP + H2O <=> Inosine + Orthophosphate (R01126, EC 3.1.3.5). Catalysed by 5'/3'-nucleotidase: surE (CTRC122_01140).
(3) From the substrate of step 1: AMP => Adenosine. AMP + H2O <=> Adenosine + Orthophosphate (R00183, EC 3.1.3.5). Catalysed by 5'/3'-nucleotidase: surE.
(4) Adenosine => Inosine. Adenosine + H2O <=> Inosine + Ammonia (R01560, EC 3.5.4.4). Catalysed by purine-nucleoside/S-methyl-5'-thioadenosine phosphorylase / adenosine deaminase: CTRC122_00295.
(5) Inosine <=> Hypoxanthine. Inosine + Orthophosphate <=> Hypoxanthine + alpha-D-Ribose 1-phosphate (R01863, EC 2.4.2.1). Catalysed by purine-nucleoside/S-methyl-5'-thioadenosine phosphorylase / adenosine deaminase: CTRC122_00295.
(6) Hypoxanthine => Xanthine. Reaction R01768 or R01769.
(7) Xanthine => Urate. Reaction R02103 or R02107.

## Adenine ribonucleotide biosynthesis, IMP => ADP,ATP (module M00049, partly present)
(1) IMP => N6-(1,2-Dicarboxyethyl)-AMP. Reaction R01135.
(2) N6-(1,2-Dicarboxyethyl)-AMP => AMP. Reaction R01083.
(3) AMP <=> ADP. ATP + AMP <=> 2 ADP (R00127, EC 2.7.4.3). Catalysed by adenylate kinase: adk (CTRC122_00680).
(4) ADP <=> ATP. ATP + NDP <=> ADP + Nucleoside triphosphate (R00331, EC 2.7.4.6). Catalysed by nucleoside-diphosphate kinase: ndk.

## Guanine ribonucleotide biosynthesis, IMP => GDP,GTP (module M00050, partly present)
(1) IMP => Xanthosine 5'-phosphate. Reaction R01130.
(2) Xanthosine 5'-phosphate => GMP. Reaction R01230 or R01231.
(3) GMP <=> GDP. ATP + GMP <=> ADP + GDP (R00332, EC 2.7.4.8). Catalysed by guanylate kinase: gmk (CTRC122_00160).
(4) GDP <=> GTP. ATP + GDP <=> ADP + GTP (R00330, EC 2.7.4.6). Catalysed by nucleoside-diphosphate kinase: ndk.

## Guanine ribonucleotide degradation, GMP => Urate (module M00959, partly present)
(1) GMP => Guanosine. GMP + H2O <=> Guanosine + Orthophosphate (R01227, EC 3.1.3.5). Catalysed by 5'/3'-nucleotidase: surE.
(2) Guanosine <=> Guanine. Guanosine + Orthophosphate <=> Guanine + alpha-D-Ribose 1-phosphate (R02147, EC 2.4.2.1). Catalysed by purine-nucleoside/S-methyl-5'-thioadenosine phosphorylase / adenosine deaminase: CTRC122_00295.
(3) Guanine => Xanthine. Reaction R01676.
(4) Xanthine => Urate. Reaction R02103 or R02107.

## Further reactions
AMP => Adenine. AMP + H2O <=> Adenine + D-Ribose 5-phosphate (R00182, EC 3.2.2.4). Catalysed by AMP nucleosidase: CTRC122_04125.
dAMP <=> dADP. ATP + dAMP <=> ADP + dADP (R01547, EC 2.7.4.3). Catalysed by adenylate kinase: adk.
dAMP <=> Deoxyadenosine. dAMP + H2O <=> Deoxyadenosine + Orthophosphate (R02088, EC 3.1.3.5). Catalysed by 5'/3'-nucleotidase: surE.
Adenosine <=> Adenine. Adenosine + Orthophosphate <=> Adenine + alpha-D-Ribose 1-phosphate (R01561, EC 2.4.2.1). Catalysed by purine-nucleoside/S-methyl-5'-thioadenosine phosphorylase / adenosine deaminase: CTRC122_00295.
Xanthosine 5'-phosphate => Xanthosine. Xanthosine 5'-phosphate + H2O <=> Xanthosine + Orthophosphate (R02719, EC 3.1.3.5). Catalysed by 5'/3'-nucleotidase: surE.
dGTP => dGMP. dGTP + H2O <=> dGMP + Diphosphate (R01855, EC 3.6.1.-). Catalysed by XTP/dITP diphosphohydrolase: CTRC122_03225.
dGMP <=> Deoxyguanosine. dGMP + H2O <=> Deoxyguanosine + Orthophosphate (R01968, EC 3.1.3.5). Catalysed by 5'/3'-nucleotidase: surE.
dGMP <=> dGDP. ATP + dGMP <=> ADP + dGDP (R02090, EC 2.7.4.8). Catalysed by guanylate kinase: gmk.
dZMP => dZDP. dZMP + ATP <=> dZDP + ADP (R12852, EC 2.7.4.8). Catalysed by guanylate kinase: gmk.
dZDP => dZTP. dZDP + ATP <=> dZTP + ADP (R12853, EC 2.7.4.6). Catalysed by nucleoside-diphosphate kinase: ndk.
IDP <=> ITP. ATP + IDP <=> ADP + ITP (R00722, EC 2.7.4.6). Catalysed by nucleoside-diphosphate kinase: ndk.
ITP => IMP. ITP + H2O <=> IMP + Diphosphate (R00720, EC 3.6.1.66). Catalysed by XTP/dITP diphosphohydrolase: CTRC122_03225.
XTP => Xanthosine 5'-phosphate. XTP + H2O <=> Xanthosine 5'-phosphate + Diphosphate (R02720, EC 3.6.1.66). Catalysed by XTP/dITP diphosphohydrolase: CTRC122_03225.
dIDP <=> dITP. ATP + dIDP <=> ADP + dITP (R03530, EC 2.7.4.6). Catalysed by nucleoside-diphosphate kinase: ndk.
dITP => 2'-Deoxyinosine 5'-phosphate. dITP + H2O <=> 2'-Deoxyinosine 5'-phosphate + Diphosphate (R03531, EC 3.6.1.66). Catalysed by XTP/dITP diphosphohydrolase: CTRC122_03225.
3'-AMP => Adenosine. 3'-AMP + H2O <=> Adenosine + Orthophosphate (R01562, EC 3.1.3.6). Catalysed by 5'/3'-nucleotidase: surE.
Guanosine 3'-phosphate => Guanosine. Guanosine 3'-phosphate + H2O <=> Guanosine + Orthophosphate (R02148, EC 3.1.3.6). Catalysed by 5'/3'-nucleotidase: surE.

## Modules complete in this genome
Deoxyribonucleotide biosynthesis, ADP/GDP/CDP/UDP => dATP/dGTP/dCTP/dUTP (M00053)
